One subsystem of SRR9275498.asm1 (Gibbons-Lab/2021_microbiome_course_data), a genome-scale metabolic model of an organism or community that the file does not name: 8 reactions and 1 gene.
The model file names no subsystems; reactions are grouped by the subsystem or pathway that their identifiers have in BiGG, VMH, KEGG or MetaCyc, so a group may be only a fragment of its pathway.

reaction | equation | compartment | EC | gene rule | PMID
NADH hydratase | H2O + NADH → (R)-NADHX | cytosol | - | k141_0_77 (can also be spontaneous) | -
NADHX epimerase | Adenosine 5'-(3-{5-[(2S)-5-carbamoyl-2-hydroxy-3,4-dihydropyridin-1-yl]-5-deoxy-?-D-ribofuranosyl} dihydrogen diphosphate) ⇌ (R)-NADHX | cytosol | - | - | -
NADH hydratase | H2O + NADH → Adenosine 5'-(3-{5-[(2S)-5-carbamoyl-2-hydroxy-3,4-dihydropyridin-1-yl]-5-deoxy-?-D-ribofuranosyl} dihydrogen diphosphate) | cytosol | - | k141_0_77 (can also be spontaneous) | -
NADHX dehydratase | ADP + Adenosine 5'-(3-{5-[(2S)-5-carbamoyl-2-hydroxy-3,4-dihydropyridin-1-yl]-5-deoxy-?-D-ribofuranosyl} dihydrogen diphosphate) → AMP + H+ + NADH + Phosphate | cytosol | - | - | -
NADPH hydratase | H2O + NADPH → (R)-NADPHX | cytosol | - | k141_0_77 (can also be spontaneous) | -
NADPHX epimerase | (R)-NADPHX ⇌ (S)-NADPHX | cytosol | - | - | -
NADPHX dehydratase | ADP + (S)-NADPHX → AMP + H+ + NADPH + Phosphate | cytosol | - | - | -
NADPH hydratase | H2O + NADPH → (S)-NADPHX | cytosol | - | k141_0_77 (can also be spontaneous) | -

Subsystem: Metabolite Repair